Pathway: Phenylalanine, tyrosine and tryptophan biosynthesis - Bifidobacterium animalis subsp. lactis V9
KEGG pathway blv00400
Organism: Bifidobacterium animalis subsp. lactis V9 (Prokaryotes > Bacteria > Actinomycetota > Bifidobacterium)
Genes are placed on KEGG's reference pathway by orthology. The organism may not use every step.
Class: Metabolism > Amino acid metabolism

## Shikimate pathway, phosphoenolpyruvate + erythrose-4P => chorismate (module M00022, partly present)
1) Phosphoenolpyruvate + D-Erythrose 4-phosphate => 2-Dehydro-3-deoxy-D-arabino-heptonate 7-phosphate. Phosphoenolpyruvate + D-Erythrose 4-phosphate + H2O <=> 2-Dehydro-3-deoxy-D-arabino-heptonate 7-phosphate + Orthophosphate (R01826, EC 2.5.1.54). Catalysed by 3-deoxy-7-phosphoheptulonate synthase: BalV_0326, BalV_0328.
2) 2-Dehydro-3-deoxy-D-arabino-heptonate 7-phosphate => 3-Dehydroquinate. 2-Dehydro-3-deoxy-D-arabino-heptonate 7-phosphate <=> 3-Dehydroquinate + Orthophosphate (R03083, EC 4.2.3.4). Catalysed by shikimate kinase / 3-dehydroquinate synthase: aroB (BalV_0899).
3) 3-Dehydroquinate <=> 3-Dehydroshikimate. 3-Dehydroquinate <=> 3-Dehydroshikimate + H2O (R03084, EC 4.2.1.10). Catalysed by 3-dehydroquinate dehydratase II: BalV_0898.
4) 3-Dehydroshikimate <=> Shikimate. Reaction R02413. No gene is listed for this step.
5) Shikimate => Shikimate 3-phosphate. ATP + Shikimate <=> ADP + Shikimate 3-phosphate (R02412, EC 2.7.1.71). Catalysed by shikimate kinase / 3-dehydroquinate synthase: aroB.
6) Shikimate 3-phosphate <=> 5-O-(1-Carboxyvinyl)-3-phosphoshikimate. Phosphoenolpyruvate + Shikimate 3-phosphate <=> Orthophosphate + 5-O-(1-Carboxyvinyl)-3-phosphoshikimate (R03460, EC 2.5.1.19). Catalysed by 3-phosphoshikimate 1-carboxyvinyltransferase: BalV_0939.
7) 5-O-(1-Carboxyvinyl)-3-phosphoshikimate => Chorismate. 5-O-(1-Carboxyvinyl)-3-phosphoshikimate <=> Chorismate + Orthophosphate (R01714, EC 4.2.3.5). Catalysed by chorismate synthase: BalV_0900.

## Phenylalanine biosynthesis, chorismate => phenylpyruvate => phenylalanine (module M00024, partly present)
1) Chorismate <=> Prephenate (R01715, EC 5.4.99.5). Catalysed by chorismate mutase: BalV_1421; chorismate mutase / prephenate dehydratase: BalV_1115.
2) Prephenate => Phenylpyruvate. Prephenate <=> Phenylpyruvate + H2O + CO2 (R01373, EC 4.2.1.51). Catalysed by chorismate mutase / prephenate dehydratase: BalV_1115.
3) Phenylpyruvate <=> L-Phenylalanine. L-Phenylalanine + 2-Oxoglutarate <=> Phenylpyruvate + L-Glutamate (R00694, EC 2.6.1.1, 2.6.1.9). Catalysed by aspartate aminotransferase: BalV_0297; histidinol-phosphate aminotransferase: BalV_1188; aspartate aminotransferase: BalV_0248.

## Tyrosine biosynthesis, chorismate => HPP => tyrosine (module M00025, partly present)
1) Chorismate <=> Prephenate. Reaction R01715 (BalV_1421, BalV_1115), as in step 1 of module M00024.
2) Prephenate <=> 3-(4-Hydroxyphenyl)pyruvate. Prephenate + NAD+ <=> 3-(4-Hydroxyphenyl)pyruvate + CO2 + NADH + H+ (R01728, EC 1.3.1.12). Catalysed by prephenate dehydrogenase: BalV_1114.
3) 3-(4-Hydroxyphenyl)pyruvate <=> L-Tyrosine. L-Tyrosine + 2-Oxoglutarate <=> 3-(4-Hydroxyphenyl)pyruvate + L-Glutamate (R00734, EC 2.6.1.1, 2.6.1.9). Catalysed by aspartate aminotransferase: BalV_0297; histidinol-phosphate aminotransferase: BalV_1188; aspartate aminotransferase: BalV_0248.

## Further reactions
- Chorismate => Anthranilate. Chorismate + Ammonia <=> Anthranilate + Pyruvate + H2O (R00985, EC 4.1.3.27). Catalysed by anthranilate synthase component I: BalV_0756.
- Chorismate => Anthranilate. Chorismate + L-Glutamine <=> Anthranilate + Pyruvate + L-Glutamate (R00986, EC 4.1.3.27). Catalysed by anthranilate synthase component I: BalV_0756.
- Anthranilate <=> N-(5-Phospho-D-ribosyl)anthranilate. N-(5-Phospho-D-ribosyl)anthranilate + Diphosphate <=> Anthranilate + 5-Phospho-alpha-D-ribose 1-diphosphate (R01073, EC 2.4.2.18). Catalysed by anthranilate phosphoribosyltransferase: trpD (BalV_1069).
- N-(5-Phospho-D-ribosyl)anthranilate <=> 1-(2-Carboxyphenylamino)-1-deoxy-D-ribulose 5-phosphate (R03509, EC 5.3.1.24). Catalysed by phosphoribosyl isomerase A: BalV_1184.
- Indoleglycerol phosphate <=> L-Tryptophan. L-Serine + Indoleglycerol phosphate <=> L-Tryptophan + D-Glyceraldehyde 3-phosphate + H2O (R02722, EC 4.2.1.20). Catalysed by tryptophan synthase alpha chain: trpA (BalV_0761); tryptophan synthase beta chain: BalV_0760.
- L-Arogenate => L-Phenylalanine. L-Arogenate <=> L-Phenylalanine + H2O + CO2 (R00691, EC 4.2.1.51). Catalysed by chorismate mutase / prephenate dehydratase: BalV_1115.
- Indoleglycerol phosphate <=> Indole. Indoleglycerol phosphate <=> Indole + D-Glyceraldehyde 3-phosphate (R02340, EC 4.2.1.20). Catalysed by tryptophan synthase alpha chain: trpA; tryptophan synthase beta chain: BalV_0760.
- Indole => L-Tryptophan. L-Serine + Indole <=> L-Tryptophan + H2O (R00674, EC 4.2.1.20). Catalysed by tryptophan synthase alpha chain: trpA; tryptophan synthase beta chain: BalV_0760.
